Starch and sucrose metabolism in Staphylococcus aureus subsp aureus VRS2
Subsystem of AGORA2 Staphylococcus aureus subsp aureus VRS2, a genome-scale metabolic model of Staphylococcus aureus subsp aureus VRS2, version 2.01. It holds 5 reactions and 3 genes.

- H2O + Sucrose 6-phosphate => D-Fructose + D-Glucose 6-phosphate in the cytosol. beta-fructofuranosidase (EC 3.2.1.26), no gene assigned.
- H2O + Maltose => 2 D-glucose in the cytosol. Alpha-Glucosidase (EC 3.2.1.20), encoded by MQC_RS12840.
- H2O + Maltose 6-phosphate => D-Glucose 6-phosphate + D-glucose in the cytosol. maltose-6-phosphate hydrolase (EC 3.2.1.122), no gene assigned.
- Acetyl-CoA + Maltose <=> Acetyl-maltose + CoA in the cytosol. maltose O-acetyltransferase (EC 2.3.1.79), encoded by MQC_RS17730.
- H2O + alpha,alpha-Trehalose 6-phosphate => D-Glucose 6-phosphate + D-glucose in the cytosol. trehalose-6-phosphate hydrolase (EC 3.2.1.93), encoded by MQC_RS07665.